EMBL GEMs Halomonas pantelleriensis AAP: Transport, Inner Membrane (part 1 of 2)
Organism: Halomonas pantelleriensis AAP
165 reactions and 104 genes.
The model file names no subsystems; reactions are grouped by the subsystem or pathway that their identifiers have in BiGG, VMH, KEGG or MetaCyc, so a group may be only a fragment of its pathway.

reaction | equation | compartment | EC | gene rule | PMID
2,3-diaminopropionate transport in via proton symport | 2,3-diaminopropionate [periplasm] + H+ [periplasm] -> 2,3-diaminopropionate [cytosol] + H+ [cytosol] | several | - | - | -
2-Acyl-sn-glycero-3-phosphoethanolamine (n-C12:0) transporter via facilitated diffusion (periplasm) | 2-Acyl-sn-glycero-3-phosphoethanolamine (n-C12:0) [periplasm] -> 2-Acyl-sn-glycero-3-phosphoethanolamine (n-C12:0) [cytosol] | several | - | - | -
2-Acyl-sn-glycero-3-phosphoethanolamine (n-C14:0) transporter via facilitated diffusion (periplasm) | 2-Acyl-sn-glycero-3-phosphoethanolamine (n-C14:0) [periplasm] -> 2-Acyl-sn-glycero-3-phosphoethanolamine (n-C14:0) [cytosol] | several | - | - | -
2-Acyl-sn-glycero-3-phosphoethanolamine (n-C14:1) transporter via facilitated diffusion (periplasm) | 2-Acyl-sn-glycero-3-phosphoethanolamine (n-C14:1) [periplasm] -> 2-Acyl-sn-glycero-3-phosphoethanolamine (n-C14:1) [cytosol] | several | - | - | -
2-Acyl-sn-glycero-3-phosphoethanolamine (n-C16:0) transporter via facilitated diffusion (periplasm) | 2-Acyl-sn-glycero-3-phosphoethanolamine (n-C16:0) [periplasm] -> 2-Acyl-sn-glycero-3-phosphoethanolamine (n-C16:0) [cytosol] | several | - | - | -
2-Acyl-sn-glycero-3-phosphoethanolamine (n-C16:1) transporter via facilitated diffusion (periplasm) | 2-Acyl-sn-glycero-3-phosphoethanolamine (n-C16:1) [periplasm] -> 2-Acyl-sn-glycero-3-phosphoethanolamine (n-C16:1) [cytosol] | several | - | - | -
2-Acyl-sn-glycero-3-phosphoethanolamine (n-C18:0) transporter via facilitated diffusion (periplasm) | 2-Acyl-sn-glycero-3-phosphoethanolamine (n-C18:0) [periplasm] -> 2-Acyl-sn-glycero-3-phosphoethanolamine (n-C18:0) [cytosol] | several | - | - | -
2-Acyl-sn-glycero-3-phosphoethanolamine (n-C18:1) transporter via facilitated diffusion (periplasm) | 2-Acyl-sn-glycero-3-phosphoethanolamine (n-C18:1) [periplasm] -> 2-Acyl-sn-glycero-3-phosphoethanolamine (n-C18:1) [cytosol] | several | - | - | -
2-Acyl-sn-glycero-3-phosphoglycerol (n-C12:0) transporter via facilitated diffusion (periplasm) | 2-Acyl-sn-glycero-3-phosphoglycerol (n-C12:0) [periplasm] -> 2-Acyl-sn-glycero-3-phosphoglycerol (n-C12:0) [cytosol] | several | - | - | -
2-Acyl-sn-glycero-3-phosphoglycerol (n-C14:0) transporter via facilitated diffusion (periplasm) | 2-Acyl-sn-glycero-3-phosphoglycerol (n-C14:0) [periplasm] -> 2-Acyl-sn-glycero-3-phosphoglycerol (n-C14:0) [cytosol] | several | - | - | -
2-Acyl-sn-glycero-3-phosphoglycerol (n-C14:1) transporter via facilitated diffusion (periplasm) | 2-Acyl-sn-glycero-3-phosphoglycerol (n-C14:1) [periplasm] -> 2-Acyl-sn-glycero-3-phosphoglycerol (n-C14:1) [cytosol] | several | - | - | -
2-Acyl-sn-glycero-3-phosphoglycerol (n-C16:0) transporter via facilitated diffusion (periplasm) | 2-Acyl-sn-glycero-3-phosphoglycerol (n-C16:0) [periplasm] -> 2-Acyl-sn-glycero-3-phosphoglycerol (n-C16:0) [cytosol] | several | - | - | -
2-Acyl-sn-glycero-3-phosphoglycerol (n-C16:1) transporter via facilitated diffusion (periplasm) | 2-Acyl-sn-glycero-3-phosphoglycerol (n-C16:1) [periplasm] -> 2-Acyl-sn-glycero-3-phosphoglycerol (n-C16:1) [cytosol] | several | - | - | -
2-Acyl-sn-glycero-3-phosphoglycerol (n-C18:0) transporter via facilitated diffusion (periplasm) | 2-Acyl-sn-glycero-3-phosphoglycerol (n-C18:0) [periplasm] -> 2-Acyl-sn-glycero-3-phosphoglycerol (n-C18:0) [cytosol] | several | - | - | -
2-Acyl-sn-glycero-3-phosphoglycerol (n-C18:1) transporter via facilitated diffusion (periplasm) | 2-Acyl-sn-glycero-3-phosphoglycerol (n-C18:1) [periplasm] -> 2-Acyl-sn-glycero-3-phosphoglycerol (n-C18:1) [cytosol] | several | - | - | -
2DHGLCNkt tpp | H+ [periplasm] + 2-Dehydro-D-gluconate [periplasm] -> H+ [cytosol] + 2-Dehydro-D-gluconate [cytosol] | several | - | - | -
DHCINM transport via diffusion   periplasm | 3,4-Dihydroxy-trans-cinnamate [periplasm] <-> 3,4-Dihydroxy-trans-cinnamate [cytosol] | several | - | - | -
3-hydroxypropionate transport via proton symport (periplasm) | 3-Hydroxypropanoate [cytosol] + H+ [cytosol] -> 3-Hydroxypropanoate [periplasm] + H+ [periplasm] | several | - | - | -
4 hydroxyphenylacetate transport in via proton symport periplasm | H+ [periplasm] + 4-Hydroxyphenylacetate [periplasm] -> H+ [cytosol] + 4-Hydroxyphenylacetate [cytosol] | several | - | WP_089656552.1 or WP_089659587.1 | -
4-hydroxy-L-threonine transport | H+ [periplasm] + 4-Hydroxy-L-threonine [periplasm] <-> 4-Hydroxy-L-threonine [cytosol] + H+ [cytosol] | several | - | - | -
5-Dehydro-D-gluconate transport via proton symport, reversible (periplasm) | 5-Dehydro-D-gluconate [periplasm] + H+ [periplasm] <-> 5-Dehydro-D-gluconate [cytosol] + H+ [cytosol] | several | - | - | -
Acetoacetate transport via proton symport  (periplasm) | Acetoacetate [periplasm] + H+ [periplasm] <-> Acetoacetate [cytosol] + H+ [cytosol] | several | - | WP_089659418.1 | -
Acetaldehyde reversible transport (periplasm) | Acetaldehyde [periplasm] <-> Acetaldehyde [cytosol] | several | - | none (spontaneous) | -
O-Acetyl-L-serine export via facilitated transport | O-Acetyl-L-serine [cytosol] -> O-Acetyl-L-serine [periplasm] | several | - | WP_089658138.1 or WP_089659137.1 or WP_089659431.1 | -
Acetate reversible transport via proton symport (periplasm) | Acetate [periplasm] + H+ [periplasm] <-> Acetate [cytosol] + H+ [cytosol] | several | - | WP_089658693.1 | -
Na+/Acetate symport (periplasm) | Acetate [periplasm] + Sodium [periplasm] <-> Acetate [cytosol] + Sodium [cytosol] | several | - | WP_089658693.1 | -
Adenine transport via proton symport (reversible) (periplasm) | Adenine [periplasm] + H+ [periplasm] <-> Adenine [cytosol] + H+ [cytosol] | several | - | WP_089658232.1 | -
D-alanyl-D-alanine (DalaDala) transport via ABC system (periplasm) | ATP [cytosol] + H2O [cytosol] + D-Alanyl-D-alanine [periplasm] -> ADP [cytosol] + D-Alanyl-D-alanine [cytosol] + H+ [cytosol] + Phosphate [cytosol] | several | - | (WP_089656834.1 and WP_089656835.1 and WP_089657971.1 and WP_089658074.1 and WP_089658097.1) or (WP_089656834.1 and WP_089656835.1 and WP_089657971.1 and WP_089658097.1 and WP_089658141.1) or (WP_089656834.1 and WP_089656836.1 and WP_089656837.1 and WP_089657969.1 and WP_089659293.1) or (WP_089656834.1 and WP_089657971.1 and WP_089658097.1 and WP_089658141.1 and WP_089658142.1) | -
L-alanine transport in via sodium symport (periplasm) | L-Alanine [periplasm] + Sodium [periplasm] -> L-Alanine [cytosol] + Sodium [cytosol] | several | - | WP_089657856.1 | -
Arsenite transporter via sodium antiport (periplasm) | Arsenite [cytosol] + Sodium [periplasm] -> Sodium [cytosol] + Arsenite [periplasm] | several | - | WP_089657815.1 | -
Arsenite efflux via ATP hydrolysis (periplasm) | Arsenite [cytosol] + ATP [cytosol] + H2O [cytosol] -> ADP [cytosol] + H+ [cytosol] + Phosphate [cytosol] + Arsenite [periplasm] | several | 3.6.3.16 | WP_089658358.1 | -
L-aspartate transport via ABC system (periplasm) | ATP [cytosol] + H2O [cytosol] + L-Aspartate [periplasm] -> ADP [cytosol] + L-Aspartate [cytosol] + H+ [cytosol] + Phosphate [cytosol] | several | 3.6.3.21 | WP_089659486.1 and WP_089659487.1 and WP_089659607.1 and WP_089659608.1 | -
Butanol transport via proton symport (periplasm) | H+ [periplasm] + Butanol [periplasm] <-> H+ [cytosol] + Butanol [cytosol] | several | - | - | -
Butyrate transport via proton symport, reversible (periplasm) | Butyrate (n-C4:0) [periplasm] + H+ [periplasm] <-> Butyrate (n-C4:0) [cytosol] + H+ [cytosol] | several | - | WP_089658693.1 or WP_089659418.1 | -
Butyrate transport via sodium symport (periplasm) | Butyrate (n-C4:0) [periplasm] + Sodium [periplasm] -> Butyrate (n-C4:0) [cytosol] + Sodium [cytosol] | several | - | WP_089658693.1 | -
Calcium transport via ABC system (periplasm) | ATP [cytosol] + H2O [cytosol] + Calcium [periplasm] -> ADP [cytosol] + Calcium [cytosol] + H+ [cytosol] + Phosphate [cytosol] | several | 3.6.3.8 | WP_089660200.1 | -
L-Cysteinylglycine (Cys-Gly) transport via ABC system (periplasm) | ATP [cytosol] + H2O [cytosol] + Cys-Gly [periplasm] -> ADP [cytosol] + Cys-Gly [cytosol] + H+ [cytosol] + Phosphate [cytosol] | several | - | (WP_089656834.1 and WP_089656835.1 and WP_089657971.1 and WP_089658074.1 and WP_089658097.1) or (WP_089656834.1 and WP_089656835.1 and WP_089657971.1 and WP_089658097.1 and WP_089658141.1) or (WP_089656834.1 and WP_089657971.1 and WP_089658097.1 and WP_089658141.1 and WP_089658142.1) | -
Choline transport via ABC system (periplasm) | ATP [cytosol] + H2O [cytosol] + Choline [periplasm] -> ADP [cytosol] + Choline [cytosol] + H+ [cytosol] + Phosphate [cytosol] | several | - | (WP_089660204.1 and WP_089660206.1 and WP_089660209.1) or (WP_089660206.1 and WP_089660208.1 and WP_089660209.1) or (WP_089658326.1 and WP_089658327.1 and WP_089658354.1 and WP_089658355.1) | -
Choline transport via proton symport (periplasm) | Choline [periplasm] + H+ [periplasm] -> Choline [cytosol] + H+ [cytosol] | several | - | WP_089657610.1 or WP_089657678.1 | -
Chitobiose transport via PEP:Pyr PTS (periplasm) | Phosphoenolpyruvate [cytosol] + N,N'-diacetylchitobiose [periplasm] -> Diacetylchitobiose-6-phosphate [cytosol] + Pyruvate [cytosol] | several | - | WP_089657091.1 | -
Pyruvate reversible transport via proton symport (periplasm) | H+ [periplasm] + Pyruvate [periplasm] <-> H+ [cytosol] + Pyruvate [cytosol] | several | - | WP_089658693.1 | -
CO2 transporter via diffusion (periplasm) | CO2 [periplasm] <-> CO2 [cytosol] | several | - | none (spontaneous) | -
Conyferyl alcohol transport via diffusion   periplasm | Coniferol [periplasm] <-> Coniferol [cytosol] | several | - | - | -
L-carnitine transport via ABC system (periplasm) | ATP [cytosol] + H2O [cytosol] + L-Carnitine [periplasm] -> ADP [cytosol] + L-Carnitine [cytosol] + H+ [cytosol] + Phosphate [cytosol] | several | - | (WP_089660204.1 and WP_089660206.1 and WP_089660209.1) or (WP_089660206.1 and WP_089660208.1 and WP_089660209.1) | -
L-carnitine outward transport (H+ antiport) | L-Carnitine [periplasm] + H+ [periplasm] <-> L-Carnitine [cytosol] + H+ [cytosol] | several | - | - | -
Chromate transport via ABC system (periplasm) | ATP [cytosol] + H2O [cytosol] + Chromate [periplasm] -> ADP [cytosol] + H+ [cytosol] + Phosphate [cytosol] + Chromate [cytosol] | several | - | WP_089657944.1 and WP_089657945.1 and WP_089657946.1 and WP_089658094.1 | -
Cyanate transport via proton symport (periplasm) | Cyanate [periplasm] + H+ [periplasm] -> Cyanate [cytosol] + H+ [cytosol] | several | - | WP_089656858.1 | -
Dihydroxyacetone transport via facilitated diffusion (periplasm) | Dihydroxyacetone [periplasm] <-> Dihydroxyacetone [cytosol] | several | - | - | -
Ethanol reversible transport via diffusion (periplasm) | Ethanol [periplasm] <-> Ethanol [cytosol] | several | - | none (spontaneous) | -
Fatty-acid--CoA ligase (isobutanoate transport via vectoral Co-A coupling) | ATP [cytosol] + Coenzyme A [cytosol] + H+ [periplasm] + Isobutyrate [periplasm] -> AMP [cytosol] + H+ [cytosol] + Diphosphate [cytosol] + Isobutyryl-CoA [cytosol] | several | - | - | -
Formaldehyde transport via diffusion (periplasm) | Formaldehyde [periplasm] <-> Formaldehyde [cytosol] | several | - | none (spontaneous) | -
D-fructuronate transport via proton symport, reversible (periplasm) | D-Fructuronate [periplasm] + H+ [periplasm] <-> D-Fructuronate [cytosol] + H+ [cytosol] | several | - | - | -
Sn-glycerol-3-phosphocholine transport via ABC system (periplasm) | ATP [cytosol] + H2O [cytosol] + Sn-Glycero-3-phosphocholine [periplasm] -> ADP [cytosol] + Sn-Glycero-3-phosphocholine [cytosol] + H+ [cytosol] + Phosphate [cytosol] | several | - | - | -
Sn-glycerol-3-phosphoethanolamine transport via ABC system (periplasm) | ATP [cytosol] + H2O [cytosol] + Sn-Glycero-3-phosphoethanolamine [periplasm] -> ADP [cytosol] + Sn-Glycero-3-phosphoethanolamine [cytosol] + H+ [cytosol] + Phosphate [cytosol] | several | - | - | -
Sn-glycerol-3-phosphoserine transport via ABC system (periplasm) | ATP [cytosol] + H2O [cytosol] + Glycerophosphoserine [periplasm] -> ADP [cytosol] + Glycerophosphoserine [cytosol] + H+ [cytosol] + Phosphate [cytosol] | several | - | - | -
L-galactonate transport via proton symport (periplasm) | L-Galactonate [periplasm] + H+ [periplasm] -> L-Galactonate [cytosol] + H+ [cytosol] | several | - | WP_089659587.1 | -
D-galactonate transport via proton symport (periplasm) | D-Galactonate [periplasm] + H+ [periplasm] -> D-Galactonate [cytosol] + H+ [cytosol] | several | - | - | -
D-galactarte transport via proton symport, reversible (periplasm) | D-Galactarate [periplasm] + H+ [periplasm] <-> D-Galactarate [cytosol] + H+ [cytosol] | several | - | - | -
D-galactose transport in via proton symport (periplasm) | D-Galactose [periplasm] + H+ [periplasm] -> D-Galactose [cytosol] + H+ [cytosol] | several | - | - | -
D-gluconate transport via proton symport, reversible (periplasm) | D-Gluconate [periplasm] + H+ [periplasm] <-> D-Gluconate [cytosol] + H+ [cytosol] | several | - | - | -
D-glucarate transport via proton symport, reversible (periplasm) | D-Glucarate [periplasm] + H+ [periplasm] <-> D-Glucarate [cytosol] + H+ [cytosol] | several | - | - | -
L-glutamine transport via ABC system (periplasm) | ATP [cytosol] + H2O [cytosol] + L-Glutamine [periplasm] -> ADP [cytosol] + L-Glutamine [cytosol] + H+ [cytosol] + Phosphate [cytosol] | several | 3.6.3.21 | WP_089656974.1 and WP_089658002.1 and WP_089658003.1 | -
L-glutamate transport via ABC system (periplasm) | ATP [cytosol] + H2O [cytosol] + L-Glutamate [periplasm] -> ADP [cytosol] + L-Glutamate [cytosol] + H+ [cytosol] + Phosphate [cytosol] | several | 3.6.3.21 | WP_089659486.1 and WP_089659487.1 and WP_089659607.1 and WP_089659608.1 | -
Glycine betaine transport via ABC system (periplasm) | ATP [cytosol] + H2O [cytosol] + Glycine betaine [periplasm] -> ADP [cytosol] + Glycine betaine [cytosol] + H+ [cytosol] + Phosphate [cytosol] | several | - | (WP_089658327.1 and WP_089658355.1) or (WP_089660204.1 and WP_089660206.1 and WP_089660209.1) or (WP_089660206.1 and WP_089660208.1 and WP_089660209.1) or (WP_089658326.1 and WP_089658327.1 and WP_089658354.1 and WP_089658355.1) | -
Sn-Glycerol 2-phosphate transport via ABC system (periplasm) | ATP [cytosol] + H2O [cytosol] + Glycerol 2-phosphate [periplasm] -> ADP [cytosol] + Glycerol 2-phosphate [cytosol] + H+ [cytosol] + Phosphate [cytosol] | several | - | - | -
Glycerol transport via channel (periplasm) | Glycerol [cytosol] <-> Glycerol [periplasm] | several | - | none (spontaneous) | -
Glycine transport in via sodium symport (periplasm) | Glycine [periplasm] + Sodium [periplasm] -> Glycine [cytosol] + Sodium [cytosol] | several | - | WP_089657856.1 | -
H2O transport via diffusion (periplasm) | H2O [periplasm] <-> H2O [cytosol] | several | - | none (spontaneous) | -
H2s transport (periplasm) | Hydrogen sulfide [cytosol] -> Hydrogen sulfide [periplasm] | several | - | none (spontaneous) | -
Hexanoate transport via proton symport, reversible (periplasm) | H+ [periplasm] + Hexanoate (n-C6:0) [periplasm] <-> H+ [cytosol] + Hexanoate (n-C6:0) [cytosol] | several | - | WP_089659418.1 | -
L-histidine transport via ABC system (periplasm) | ATP [cytosol] + H2O [cytosol] + L-Histidine [periplasm] -> ADP [cytosol] + H+ [cytosol] + L-Histidine [cytosol] + Phosphate [cytosol] | several | 3.6.3.21 | WP_089659486.1 and WP_089659487.1 and WP_089659607.1 and WP_089659608.1 | -
L-homoserineserine efflux via proton symport | L-Homoserine [cytosol] + H+ [periplasm] -> H+ [cytosol] + L-Homoserine [periplasm] | several | - | WP_089657317.1 or WP_089658599.1 | -
3-(3-hydroxyphenyl)propionate transport via proton symport, reversible (periplasm) | 3-(3-hydroxy-phenyl)propionate [periplasm] + H+ [periplasm] <-> 3-(3-hydroxy-phenyl)propionate [cytosol] + H+ [cytosol] | several | - | WP_089657701.1 | -
L-isoleucine transport via ABC system (periplasm) | ATP [cytosol] + H2O [cytosol] + L-Isoleucine [periplasm] -> ADP [cytosol] + H+ [cytosol] + L-Isoleucine [cytosol] + Phosphate [cytosol] | several | - | WP_089659486.1 and WP_089659487.1 and WP_089659607.1 and WP_089659608.1 | -
Indole transport via proton symport, irreversible (periplasm) | H+ [cytosol] + Indole [cytosol] -> H+ [periplasm] + Indole [periplasm] | several | - | WP_089657003.1 or WP_089658389.1 or (WP_089657003.1 and WP_089658390.1) or (WP_089657003.1 and WP_089657027.1 and WP_089658390.1) | -
Na+/myo-inositol symporter (periplasm) | Myo-Inositol [periplasm] + Sodium [periplasm] -> Myo-Inositol [cytosol] + Sodium [cytosol] | several | - | WP_089657690.1 | -
Isethionate transport via ABC system (periplasm) | ATP [cytosol] + H2O [cytosol] + Isethionic acid [periplasm] -> ADP [cytosol] + H+ [cytosol] + Isethionic acid [cytosol] + Phosphate [cytosol] | several | - | WP_089657221.1 and WP_089657285.1 and WP_089657458.1 | -
KDO(2)-lipid IV A transport via ABC system (periplasm) | ATP [cytosol] + H2O [cytosol] + KDO(2)-lipid IV(A) [cytosol] -> ADP [cytosol] + H+ [cytosol] + Phosphate [cytosol] + KDO(2)-lipid IV(A) [periplasm] | several | - | WP_089658385.1 or WP_089659886.1 | -
L-alanyl-L-glutamate transport in via proton symport (periplasm) | L-alanine-L-glutamate [periplasm] + H+ [periplasm] -> L-alanine-L-glutamate [cytosol] + H+ [cytosol] | several | - | - | -
L-leucine transport via ABC system (periplasm) | ATP [cytosol] + H2O [cytosol] + L-Leucine [periplasm] -> ADP [cytosol] + H+ [cytosol] + L-Leucine [cytosol] + Phosphate [cytosol] | several | - | WP_089659486.1 and WP_089659487.1 and WP_089659607.1 and WP_089659608.1 | -
L-lactate reversible transport via proton symport (periplasm) | H+ [periplasm] + L-Lactate [periplasm] <-> H+ [cytosol] + L-Lactate [cytosol] | several | - | - | -
D-Malate transport via proton symport (2 H) (periplasm) | 2 H+ [periplasm] + D-Malate [periplasm] -> 2 H+ [cytosol] + D-Malate [cytosol] | several | - | - | -
Melibiose transport in via antiport (periplasm) | Melibiose [cytosol] + H+ [periplasm] -> H+ [cytosol] + Melibiose [periplasm] | several | - | WP_089658400.1 | -
Methanol reversible transport via diffusion (periplasm) | Methanol [periplasm] <-> Methanol [cytosol] | several | - | none (spontaneous) | -
L-methionine transport via ABC system (periplasm) | ATP [cytosol] + H2O [cytosol] + L-Methionine [periplasm] -> ADP [cytosol] + H+ [cytosol] + L-Methionine [cytosol] + Phosphate [cytosol] | several | - | (WP_089658229.1 and WP_089658230.1) or (WP_089658228.1 and WP_089658229.1 and WP_089658230.1) or (WP_089659486.1 and WP_089659487.1 and WP_089659607.1 and WP_089659608.1) | -
Manganese (Mn+2) transport in via proton symport (periplasm) | H+ [periplasm] + Mn2+ [periplasm] -> H+ [cytosol] + Mn2+ [cytosol] | several | - | WP_089657863.1 and WP_089657864.1 and WP_089657865.1 | -
Methanesulfonate transport via ABC system (periplasm) | ATP [cytosol] + H2O [cytosol] + Methanesulfonate [periplasm] -> ADP [cytosol] + H+ [cytosol] + Methanesulfonate [cytosol] + Phosphate [cytosol] | several | - | WP_089657221.1 and WP_089657285.1 and WP_089657458.1 | -
Nicotinic acid uptake (periplasm) | Nicotinate [periplasm] -> Nicotinate [cytosol] | several | - | - | -
NMN transport via NMN glycohydrolase (periplasm) | H2O [cytosol] + NMN [periplasm] -> H+ [cytosol] + Nicotinamide [cytosol] + Alpha-D-Ribose 5-phosphate [cytosol] | several | 3.2.2.14 | - | -
Nitrate transport via ABC system (periplasm) | ATP [cytosol] + H2O [cytosol] + Nitrate [periplasm] -> ADP [cytosol] + H+ [cytosol] + Nitrate [cytosol] + Phosphate [cytosol] | several | 3.6.3.26 | WP_089659005.1 and WP_089659007.1 | -
Oxalate:Formate antiporter (periplasm) | Formate [cytosol] + Oxalate [periplasm] <-> Oxalate [cytosol] + Formate [periplasm] | several | - | - | -